iNbom (maureencarey/paradigm): genome-scale metabolic model of an organism or community that the file does not name
File final_NbombycisCQ1.xml in the GitHub repository maureencarey/paradigm.

The model has 1019 reactions, 1005 metabolites and 131 genes. Metabolites by compartment: cytoplasm 834, extracellular 171.
The model file names no subsystems; reactions are grouped by the subsystem or pathway that their identifiers have in BiGG, VMH, KEGG or MetaCyc, so a group may be only a fragment of its pathway.

Subsystems (reactions, genes):
- Exchange and demand reactions: 171, 0
- Glycerolipid metabolism: 114, 0
- Transport, extracellular: 57, 6
- Transport: 53, 0
- Glycerophospholipid metabolism: 48, 11
- Nucleotide Salvage Pathway: 46, 3
- Transport, Inner Membrane: 46, 0
- Cofactor and Prosthetic Group Biosynthesis: 32, 16
- Cell Envelope Biosynthesis: 26, 0
- Glycolysis / Gluconeogenesis: 24, 12
- Alternate Carbon Metabolism: 23, 7
- tRNA charging: 20, 2
- Lipopolysaccharide Biosynthesis / Recycling: 19, 0
- Fatty Acid Metabolism: 17, 0
- Reactions with no subsystem: 16, 0
- Fatty Acid Degradation: 13, 0
- Membrane Lipid Metabolism: 12, 0
- Lipids: 12, 0
- Pentose phosphate pathway: 10, 3
- Phospholipid Biosynthesis: 10, 0
- Valine, leucine and isoleucine degradation: 10, 0
- Oxidative Phosphorylation: 8, 0
- Sterol Metabolism: 8, 0
- Retinol metabolism: 8, 0
- Peptide metabolism: 8, 0
- Nucleotide Metabolism: 7, 0
- Fatty acid activation: 7, 0
- Methionine Metabolism: 6, 1
- Pyruvate metabolism: 6, 0
- Purine and Pyrimidine Biosynthesis: 6, 0
- Nucleotides: 6, 5
- Purine metabolism: 6, 3
- Inorganic Ion Transport and Metabolism: 6, 4
- Cysteine Metabolism: 5, 0
- Arginine and proline metabolism: 5, 2
- Glutamate metabolism: 4, 0
- Sterol Biosynthesis: 4, 4
- Fatty acid synthesis: 4, 0
- Alanine and Aspartate Metabolism: 4, 2
- Inositol phosphate metabolism: 4, 12
- Threonine and Lysine Metabolism: 4, 1
- Histidine metabolism: 3, 0
- Methylglyoxal Metabolism: 3, 2
- Glycine and Serine Metabolism: 3, 0
- Glutathione metabolism: 3, 0
- Tyrosine, Tryptophan, and Phenylalanine Metabolism: 3, 2
- Fructose and mannose metabolism: 3, 3
- Glycine, serine and threonine metabolism: 3, 0
- Selenoamino acid metabolism: 3, 1
- Amino acids and related molecules: 3, 2
- Phosphoglycerolipid metabolism: 3, 0
- Folate Metabolism: 3, 0
- Fatty acid biosynthesis: 3, 0
- Glycolysis / Gluconeogenesis;Carbon fixation: 3, 1
- Biomass and maintenance functions: 2, 6
- Aminosugars metabolism: 2, 0
- Arabinose Metabolism: 2, 0
- Aromatic Acid Breakdown: 2, 2
- Amino sugar and nucleotide sugar metabolism: 2, 0
- Pentose and glucuronate interconversions: 2, 2
- Pyrimidine metabolism: 2, 0
- Starch and sucrose metabolism: 2, 0
- Sphingolipid metabolism: 2, 1
- Anaplerotic Reactions: 2, 0
- Porphyrin and chlorophyll metabolism: 2, 4
- Glycoprotein Metabolism: 2, 0
- Murein Recycling: 2, 0
- Citric Acid Cycle: 2, 0
- Alternate Carbon: 1, 0
- Teichoic acid biosynthesis: 1, 0
- Raffinose Metabolism: 1, 0
- Gluconeogenesis: 1, 0
- ATP-driven transport: 1, 0
- Drug metabolism - other enzymes: 1, 0
- Benzoate degradation: 1, 0
- ROS Detoxification: 1, 0
- Cofactor and Prosthetic Group Metabolism: 1, 0
- Riboflavin metabolism: 1, 0
- Cholesterol metabolism: 1, 0
- Xylose Metabolism: 1, 0
- ARG transport: 1, 0
- Aromatic Compounds Degradation, B Ketoadipate pathway: 1, 0
- Energy Metabolism: 1, 0
- Carbohydrates and related molecules: 1, 0
- Phosphate and sulfur: 1, 0
- Complex Alcohol Metabolism: 1, 0
- Other Amino Acid Metabolism: 1, 0
- Phospholipid Metabolism: 1, 0
- Lipid & Cell Wall Metabolism: 1, 0
- Phenylalanine metabolism: 1, 0
- Nitrite metabolism: 1, 0
- Tryptophan metabolism: 1, 0
- Valine, leucine, and isoleucine metabolism: 1, 0
- Lipid Metabolism: 1, 0
- Translation: 1, 0
- Central Metabolism: 1, 0
- Thiamin Biosynthesis: 1, 0
- Aromatic Compound degradation: 1, 0
- N-Glycan biosynthesis: 1, 0
- Alternate Carbon, Butanediol Metabolism: 1, 0
- Citrate cycle (TCA cycle): 1, 5
- Vitamins and Cofactor Biosynthesis: 1, 13
- NAD Metabolism: 1, 3
- Glyoxylate and dicarboxylate metabolism: 1, 1
- Asparagine metabolism: 1, 1
- Taurine and hypotaurine metabolism: 1, 1
- Glycolysis/Gluconeogensis/Butanoate metabolism: 1, 0
- Channel-type facilitator: 1, 0
- Pyruvate metabolism;Glyoxylate metabolism: 1, 0
- Redox Metabolism: 1, 0
- Quinone Biosynthesis: 1, 0
- Glycolysis / Gluconeogenesis;Alanine and aspartate metabolism: 1, 0
- Phenylalanine, tyrosine and tryptophan biosynthesis: 1, 2
- Starch metabolism: 1, 4
- Lysine metabolism: 1, 1
- Nitrogen metabolism: 1, 0
- Pyruvate metabolism;CO2 fixation: 1, 0
- Carbon fixation: 1, 0
- Alanine and aspartate metabolism;Nitrogen metabolism: 1, 1
- Intracellular demand: 1, 0
- Vitamins & Cofactor Biosynthesis: 1, 0
- Glycine, serine and threonine metabolism;Lysine biosynthesis: 1, 0
- Glucan Metabolism: 1, 0
- Sulfur metabolism: 1, 0
- One carbon pool by folate: 1, 0

Biomass reaction generic_biomass: 0.1364 L-Alanine + 0.1349 L-Arginine + 0.6245 L-Asparagine + 0.2994 L-Aspartate + 60.01 ATP + 0.0674 L-Cysteine + 0.1353 L-Glutamine + 0.3505 L-Glutamate + 0.1827 Glycine + 0.1063 L-Histidine + 0.3566 L-Isoleucine + 0.3405 L-Leucine + 0.5124 L-Lysine + 0.1019 L-Methionine + 0.1823 L-Phenylalanine + 0.1085 L-Proline + 0.3055 L-Serine + 0.2045 L-Threonine + 0.02095 L-Tryptophan + 0.1379 L-Tyrosine + 0.203 L-Valine => 59.81 ADP + biomass + 59.81 H+ + 59.806 Phosphate

Biomass reaction protein aggregate reaction for biomass: 0.1364 L-Alanyl-tRNA(Ala) + 0.1349 L-Arginyl-tRNA(Arg) + 0.6245 L-Asparaginyl-tRNA(Asn) + 0.2994 asptrna + 0.0674 L-Cysteinyl-tRNA(Cys) + 0.1 N Formylmethionyl tRNA + 0.1353 L-Glutaminyl-tRNA(Gln) + 0.3505 L-Glutamyl-tRNA(Glu) + 0.1827 Glycyl-tRNA(Gly) + 0.1063 L-Histidyl-tRNA(His) + 0.3566 L-Isoleucyl-tRNA(Ile) + 0.3405 L-Leucyl-tRNA(Leu) + 0.5124 L-Lysine-tRNA (Lys) + 0.1019 L-Methionyl-tRNA (Met) + 0.1823 L-Phenylalanyl-tRNA(Phe) + 0.1085 L-Prolyl-tRNA(Pro) + 0.3055 L-Seryl-tRNA(Ser) + 0.2045 L-Threonyl-tRNA(Thr) + 0.02095 L-Tryptophanyl-tRNA(Trp) + 0.1379 L-Tyrosyl-tRNA(Tyr) + 0.203 L-Valyl-tRNA(Val) => protein